Fructose and mannose metabolism in Saccharomyces cerevisiae S288C
Subsystem of The Consensus Genome-Scale Metabolic Model of Yeast (uditakankananonononono/weird-11-ai-evolved-biofactories), a genome-scale metabolic model of Saccharomyces cerevisiae S288C. It holds 12 reactions and 12 genes.

1. D-sorbitol dehydrogenase (D-fructose producing), EC 1.1.1.14
   D-glucitol + NAD → D-fructose + H+ + NADH  (cytoplasm)
   Genes: SOR2 or SOR1

2. D-Mannitol:NAD+ 2-oxidoreductase, EC 1.1.1.-
   NAD + Mannitol ⇌ D-fructose + H+ + NADH  (cytoplasm)
   Genes: DSF1 or MAN2
   Note: added after new annotation (PR #142)

3. L-sorbitol dehydrogenase (L-sorbose-producing), EC 1.1.1.14
   L-glucitol + NAD → H+ + L-sorbose + NADH  (cytoplasm)
   Genes: SOR1

4. mannose-1-phosphate guanylyltransferase, EC 2.7.7.13
   D-mannose 1-phosphate + GTP + H+ → diphosphate + GDP-alpha-D-mannose  (cytoplasm)
   Genes: PSA1

5. phosphomannomutase, EC 5.4.2.8
   D-mannose 1-phosphate ⇌ D-mannose 6-phosphate  (cytoplasm)
   Genes: SEC53

6. mannose-6-phosphate isomerase, EC 5.3.1.8
   D-mannose 6-phosphate ⇌ D-fructose 6-phosphate  (cytoplasm)
   Genes: PMI40
   Note: alternative MetaNetX ID MNXR124423 (PR #220)

7. 6-phosphofructo-2-kinase, EC 2.7.1.105
   ATP + D-fructose 6-phosphate → ADP + beta-D-fructose 2,6-bisphosphate + H+  (cytoplasm)
   Genes: PFK26 or PFK27

8. fructose-2,6-bisphosphate 2-phosphatase, EC 3.1.3.46
   beta-D-fructose 2,6-bisphosphate + H2O → D-fructose 6-phosphate + phosphate  (cytoplasm)
   Genes: YLR345W or FBP26

9. fructose-1-phosphate kinase
   ATP + D-fructose 1-phosphate → ADP + D-fructose 1,6-bisphosphate + H+  (cytoplasm)

10. 2-O-(6-phospho-alpha-D-mannosyl)-D-glycerate 6-phosphomannohydrolase, EC 3.2.1.24
   H2O + 2-O-(6-phospho-alpha-D-mannosyl)-D-glycerate → D-mannose 6-phosphate + D-Glycerate  (vacuole)
   Genes: AMS1
   Note: added after new annotation (PR #142) | KEGG ID curated (PR #220)

11. Alpha-mannosidase (EC 3.2.1.24) (Alpha-D-mannoside mannohydrolase)
   H2O + alpha-D-mannoside → alpha-D-mannopyranose + non glycosylated sugar acceptor  (vacuole)
   Genes: AMS1
   Note: added after new annotation (PR #142)

12. ATP:D-fructose-6-phosphate 2-phosphotransferase, EC 2.7.1.105, 3.1.3.46
   ATP + beta-D-Fructose 6-phosphate → ADP + beta-D-fructose 2,6-bisphosphate + H+  (cytoplasm)
   Genes: YLR345W
   Note: added after new annotation (PR #142)

Genes: PFK26, PFK27, SOR2, SOR1, YLR345W, FBP26, PSA1, PMI40, SEC53, DSF1, MAN2, AMS1